# Cardiolipin Biosynthesis CL(10:0/10:0/18:0/24:0) (SMP0002787, PW003585)

Organism: Saccharomyces cerevisiae
Category: Metabolite Pathway / Metabolic

## Description
The biosynthesis of cardiolipin (CL) begins in the endoplasmic reticulum. Glycerone phosphate interacts with an NADPH resulting in the release of NADP and glycerol 3-phosphate. Glycerol 3-phosphate reacts with glycerol-3-phosphate O-acyltransferase resulting in the release of 1-acyl-sn-glycerol 3-phosphate (lysophosphatidic acid or LysoPA). The resulting compound reacts with an acyl-CoA via lysophosphatidate acyltransferase, resulting in the release of a phosphatidic acid (PA or 1,2-diacyl-sn-glycerol 3-phosphate). Phosphatidic acid is transported to the mitochondrial outer membrane. Once in, it gets transported into the mitochondrial inner membrane. The phosphatidic acid reacts with cytidine triphosphate through a phosphatidate cytidyltransferase resulting in the release of a CDP-diacylglycerol (CDP-DG). The resulting compound reacts with a glycerol 3-phosphate through a CDP-diacylglycerol-glycerol-3-phosphate 3-phosphatidyltransferase resulting in the release of cytidine monophosphate and phosphatidylglycerophosphate (PGP). PGP reacts with phosphatidylglycerophosphatase GEP4 resulting in the release of phosphatidylglycerol (PG). PG reacts with a CDP-DG through a cardiolipin synthase resulting in the release of CL and cytidine monophosphate. Cardiolipin remodelling begins with the removal of an acyl chain to form 1-monolysocardiolipin (1-MLCL) via the lipase Cld1p. This is followed by the enzyme Taz1p transferring an acyl chain from a phospholipid (e.g. phosphatidylcholine) to reform cardiolipin.

## Proteins
Glycerol-3-phosphate O-acyltransferase 2 (GPT2, P36148); Glycerol-3-phosphate O-acyltransferase 1 (SCT1, P32784); acyl-CoA:lyso-phospholipid acyltransferase (ALE1, Q08548); Probable 1-acyl-sn-glycerol-3-phosphate acyltransferase (SLC1, P33333); Lipase 4 (TGL4, P36165); Lysophosphatidic acid:oleoyl-CoA acyltransferase 1 (LOA1, Q06508); Lipase 5 (TGL5, Q12043); CDP-diacylglycerol--glycerol-3-phosphate 3-phosphatidyltransferase (PGS1, P25578); Phosphatidate cytidylyltransferase, mitochondrial (TAM41, P53230); Phosphatidylglycerophosphatase GEP4, mitochondrial (GEP4, P38812); Protein UPS1, mitochondrial (UPS1, Q05776); Mitochondrial distribution and morphology protein 34 (MDM34, P53083); Phosphatidate cytidylyltransferase (CDS1, P38221); Mitochondrial distribution and morphology protein 35 (MDM35, O60200); Maintenance of mitochondrial morphology protein 1 (MMM1, P41800); Mitochondrial distribution and morphology protein 10 (MDM10, P18409); Mitochondrial distribution and morphology protein 12 (MDM12, Q92328); Cardiolipin synthase (CMP-forming) (CRD1, Q07560); lipase Cldp1 (CENPK1137D_3078, N1P9W4); transacylase Taz1p (CENPK1137D_1833, N1NWI7)

## Metabolites
(2E)-Hexadecenoyl-CoA; 1-MLCL(0:0/10:0/18:0/24:0); 1-palmitoylglycerol 3-phosphate; 2-MLCL(10:0/18:0/24:0/0:0); CDP-DG(10:0/10:0); CDP-DG(18:0/24:0); CL(10:0/10:0/18:0/24:0); Coenzyme A; Cytidine monophosphate; Cytidine triphosphate; Glycerol 3-phosphate; Glycerone phosphate; Hydrogen Ion; NADP; NADPH; PA(10:0/10:0); PG(10:0/10:0); PGP(10:0/10:0); Palmityl-CoA; Phosphate; Pyrophosphate; Water

## Reactions and transport
1. Hydrogen Ion + Glycerone phosphate + NADPH => NADP + Glycerol 3-phosphate
2. (2E)-Hexadecenoyl-CoA + Glycerol 3-phosphate => Coenzyme A + 1-palmitoylglycerol 3-phosphate; catalysed by Glycerol-3-phosphate O-acyltransferase (GPT2, SCT1)
3. Palmityl-CoA + 1-palmitoylglycerol 3-phosphate => Coenzyme A + PA(10:0/10:0); catalysed by oleoyl-CoA: lysophosphatidate acyltransferase (LOA1, ALE1, TGL4, SLC1, TGL5)
4. Transport: PA(10:0/10:0) [Mitochondrial Outer Membrane] => PA(10:0/10:0) [Inner Membrane]; transporter: Ups1/Mdm35p heterodimer (UPS1, MDM35)
5. Transport: PA(10:0/10:0) [Endoplasmic Reticulum] => PA(10:0/10:0) [Mitochondrial Outer Membrane]; transporter: ERMES COMPLEX (MMM1, MDM12, MDM10, MDM34)
6. Cytidine triphosphate + Hydrogen Ion + PA(10:0/10:0) => CDP-DG(10:0/10:0) + Pyrophosphate; catalysed by Phosphatidate cytidylyltransferase (CDS1, TAM41); EC 2.7.7.41
7. CDP-DG(10:0/10:0) + Glycerol 3-phosphate => Cytidine monophosphate + PGP(10:0/10:0) + Hydrogen Ion; catalysed by CDP-diacylglycerol--glycerol-3-phosphate 3-phosphatidyltransferase (PGS1); EC 2.7.8.5
8. PGP(10:0/10:0) + Water => PG(10:0/10:0) + Phosphate; catalysed by Phosphatidylglycerophosphatase GEP4, mitochondrial (GEP4); EC 3.1.3.27
9. PG(10:0/10:0) + CDP-DG(18:0/24:0) => Cytidine monophosphate + CL(10:0/10:0/18:0/24:0) + Hydrogen Ion; catalysed by Cardiolipin synthase (CMP-forming) (CRD1); EC 2.7.8.41
10. CL(10:0/10:0/18:0/24:0) => CL(10:0/10:0/18:0/24:0) (the change is not specified)
11. CL(10:0/10:0/18:0/24:0) => 1-MLCL(0:0/10:0/18:0/24:0); catalysed by lipase Cldp1 (CENPK1137D_3078)
12. 1-MLCL(0:0/10:0/18:0/24:0) => 2-MLCL(10:0/18:0/24:0/0:0)
13. 2-MLCL(10:0/18:0/24:0/0:0) => 2-MLCL(10:0/18:0/24:0/0:0) (the change is not specified)
14. 2-MLCL(10:0/18:0/24:0/0:0) => CL(10:0/10:0/18:0/24:0); catalysed by transacylase Taz1p (CENPK1137D_1833)

## References
PMID 8196651, PMID 7961476, PMID 15210723, PMID 7476212, PMID 8789261, PMID 9169874, PMID 11544256, PMID 8196765, PMID 24374639, PMID 7608137, PMID 1332308, PMID 8972579, PMID 8203164